One subsystem of Suppl1_candida_albicans_GSMM (mohammadmirhakkak/Calbicans_LRhamnosus_EpithelialCells_Interaction), a genome-scale metabolic model of an organism or community that the file does not name: 4 reactions.
The model file names no subsystems; reactions are grouped by the subsystem or pathway that their identifiers have in BiGG, VMH, KEGG or MetaCyc, so a group may be only a fragment of its pathway.

1. AMID5
   H2O + acrylamide => acrylate + NH3  (cytosol)

2. Acrylonitrile aminohydrolase
   acrylate + NH3 => 2 H2O + acrylonitrile  (cytosol)

3. rxn03799
   acetyl-CoA + acrylate => acetate + acryloyl-CoA  (cytosol)

4. phenylacetonitrile aminohydrolase
   NH3 + phenylacetate => 2 H2O + phenylacetonitrile  (cytosol)

Subsystem: Styrene degradation